Alanine, aspartate and glutamate metabolism - Corynebacterium ulcerans 05146
KEGG pathway cuz00250
Organism: Corynebacterium ulcerans 05146 (Prokaryotes > Bacteria > Actinomycetota > Corynebacterium)
Derived from the reference map by orthology, which does not show that the pathway is active here.
Only part of this genome's gene assignments is listed here.
Class: Metabolism > Amino acid metabolism

GABA (gamma-Aminobutyrate) shunt (module M00027, partly present)
1) L-Glutamate => 4-Aminobutanoate. Reaction R00261.
2) 4-Aminobutanoate <=> Succinate semialdehyde. 4-Aminobutanoate + 2-Oxoglutarate <=> Succinate semialdehyde + L-Glutamate (R01648, EC 2.6.1.19). Catalysed by 4-aminobutyrate aminotransferase / (S)-3-amino-2-methylpropionate transaminase / 5-aminovalerate transaminase: gabT (Cul05146_2289).
3) Succinate semialdehyde => Succinate. Succinate semialdehyde + NAD+ + H2O <=> Succinate + NADH + H+ (R00713, EC 1.2.1.16). Catalysed by succinate-semialdehyde dehydrogenase / glutarate-semialdehyde dehydrogenase: gabD (Cul05146_0739), Cul05146_2132, Cul05146_2288, Cul05146_2291. Alternatively: Succinate semialdehyde + NADP+ + H2O <=> Succinate + NADPH + H+ (R00714, EC 1.2.1.16, 1.2.1.79). Catalysed by succinate-semialdehyde dehydrogenase / glutarate-semialdehyde dehydrogenase: gabD, Cul05146_2132, Cul05146_2288, Cul05146_2291.

Further reactions
* L-Glutamate <=> Ammonia + 2-Oxoglutarate. L-Glutamate + NADP+ + H2O <=> 2-Oxoglutarate + Ammonia + NADPH + H+ (R00248, EC 1.4.1.4). Catalysed by glutamate dehydrogenase (NADP+): gdh (Cul05146_1499).
* L-Glutamate => L-Glutamine. ATP + L-Glutamate + Ammonia <=> ADP + Orthophosphate + L-Glutamine (R00253, EC 6.3.1.2). Catalysed by glutamine synthetase: glnA1 (Cul05146_1610), glnA2 (Cul05146_1625).
* L-Glutamine => Ammonia + L-Glutamate. L-Glutamine + H2O <=> L-Glutamate + Ammonia (R00256, EC 3.5.1.2, 6.3.5.5). Catalysed by carbamoyl-phosphate synthase large subunit: carB (Cul05146_1268); carbamoyl-phosphate synthase small subunit: carA (Cul05146_1269); phosphoribosylformylglycinamidine synthase subunit PurQ / glutaminase: purQ (Cul05146_1910).
* L-Glutamine => Carbamoyl phosphate. 2 ATP + L-Glutamine + HCO3- + H2O <=> 2 ADP + Orthophosphate + L-Glutamate + Carbamoyl phosphate (R00575, EC 6.3.5.5). Catalysed by carbamoyl-phosphate synthase large subunit: carB; carbamoyl-phosphate synthase small subunit: carA.
* L-Glutamine => D-Glucosamine 6-phosphate. L-Glutamine + D-Fructose 6-phosphate <=> L-Glutamate + D-Glucosamine 6-phosphate (R00768, EC 2.6.1.16). Catalysed by glutamine---fructose-6-phosphate transaminase (isomerizing): glmS (Cul05146_1668).
* L-Glutamine => 5-Phosphoribosylamine. 5-Phosphoribosylamine + Diphosphate + L-Glutamate <=> L-Glutamine + 5-Phospho-alpha-D-ribose 1-diphosphate + H2O (R01072, EC 2.4.2.14). Catalysed by amidophosphoribosyltransferase: purF (Cul05146_1904).
* L-Alanine <=> Pyruvate. L-Alanine + 2-Oxoglutarate <=> Pyruvate + L-Glutamate (R00258, EC 2.6.1.2). Catalysed by alanine-synthesizing transaminase: aspC (Cul05146_2122).
* Pyruvate => L-Alanine. L-Alanine + NAD+ + H2O <=> Pyruvate + Ammonia + NADH + H+ (R00396, EC 1.4.1.1). Catalysed by alanine dehydrogenase: ald (Cul05146_1498).
* L-Asparagine => L-Aspartate. L-Asparagine + H2O <=> L-Aspartate + Ammonia (R00485, EC 3.5.1.1). Catalysed by L-asparaginase: ansA1 (Cul05146_0447), ansA2 (Cul05146_1541).
* L-Aspartate => Fumarate. L-Aspartate <=> Fumarate + Ammonia (R00490, EC 4.3.1.1). Catalysed by aspartate ammonia-lyase: aspA (Cul05146_1182).
* L-Aspartate <=> L-Asparagine. ATP + L-Aspartate + L-Glutamine + H2O <=> AMP + Diphosphate + L-Asparagine + L-Glutamate (R00578, EC 6.3.5.4). Catalysed by asparagine synthase (glutamine-hydrolysing): asnB (Cul05146_1587).
* L-Aspartate => N6-(1,2-Dicarboxyethyl)-AMP. GTP + IMP + L-Aspartate <=> GDP + Orthophosphate + N6-(1,2-Dicarboxyethyl)-AMP (R01135, EC 6.3.4.4). Catalysed by adenylosuccinate synthase: purA (Cul05146_2045).
* N6-(1,2-Dicarboxyethyl)-AMP => Fumarate. N6-(1,2-Dicarboxyethyl)-AMP <=> Fumarate + AMP (R01083, EC 4.3.2.2). Catalysed by adenylosuccinate lyase: purB (Cul05146_1917).
* L-Aspartate => N-Carbamoyl-L-aspartate. Carbamoyl phosphate + L-Aspartate <=> Orthophosphate + N-Carbamoyl-L-aspartate (R01397, EC 2.1.3.2). Catalysed by aspartate carbamoyltransferase catalytic subunit: pyrB (Cul05146_1271).
* L-Aspartate => N-(L-Arginino)succinate. ATP + L-Citrulline + L-Aspartate <=> AMP + Diphosphate + N-(L-Arginino)succinate (R01954, EC 6.3.4.5). Catalysed by argininosuccinate synthase: argG (Cul05146_1084).
* N-(L-Arginino)succinate => Fumarate. N-(L-Arginino)succinate <=> Fumarate + L-Arginine (R01086, EC 4.3.2.1). Catalysed by argininosuccinate lyase: argH (Cul05146_1085).
